Purine catabolism in Pseudomonas fluorescens A506
Subsystem of AGORA2 Pseudomonas fluorescens A506, a genome-scale metabolic model of Pseudomonas fluorescens A506, version 2.01. It holds 13 reactions and 14 genes.
Reactions are grouped by the subsystem they have in other AGORA2 strains.

1. 5aizc decarboxylase (5AIZCDC), EC 4.1.1.21
   5-amino-1-(5-phospho-D-ribosyl)imidazole-4-carboxylate + H+ => 5-amino-1-(5-phospho-D-ribosyl)imidazole + CO2  (cytoplasm)
   Genes: (PFLA506_RS26380 and PFLA506_RS26375) or PFLA506_RS26375 or PFLA506_RS26380

2. Adenosine Deaminase (ADA), EC 3.5.4.4
   Adenosine + H2O + H+ => Inosine + Ammonium  (cytoplasm)
   Genes: PFLA506_RS03210

3. Purine-Nucleoside Phosphorylase (Inosine) (PUNP5), EC 2.4.2.1, 2.4.2.15
   Inosine + phosphate <=> Hypoxanthine + alpha-D-Ribose 1-phosphate  (cytoplasm)
   Genes: PFLA506_RS25345

4. Purine-Nucleoside Phosphorylase (Deoxyinosine) (PUNP6), EC 2.4.2.1, 2.4.2.4
   Deoxyinosine + phosphate <=> 2-Deoxy-D-ribose 1-phosphate + Hypoxanthine  (cytoplasm)
   Genes: PFLA506_RS25345

5. Purine-Nucleoside Phosphorylase (Deoxyadenosine) (PUNP2), EC 2.4.2.1
   2-deoxyadenosine + phosphate <=> 2-Deoxy-D-ribose 1-phosphate + Adenine  (cytoplasm)
   Genes: PFLA506_RS25345

6. Purine-Nucleoside Phosphorylase (Deoxyguanosine) (PUNP4), EC 2.4.2.1, 2.4.2.4
   Deoxyguanosine + phosphate <=> 2-Deoxy-D-ribose 1-phosphate + Guanine  (cytoplasm)
   Genes: PFLA506_RS25345

7. Guanine Deaminase (GUAD), EC 3.5.4.3
   Guanine + H2O + H+ => Ammonium + Xanthine  (cytoplasm)
   Genes: PFLA506_RS19245 or PFLA506_RS03220

8. xanthine phosphoribosyltransferase (XPPT), EC 2.4.2.22, 2.4.2.8
   5-Phospho-alpha-D-ribose 1-diphosphate + Xanthine => Diphosphate + Xanthosine 5-phosphate  (cytoplasm)
   Genes: PFLA506_RS04425 or PFLA506_RS25930

9. Xanthine:NAD+ Oxidoreductase (r0502), EC 1.17.1.4
   H2O + NAD+ + Xanthine => H+ + NADH + Urate  (cytoplasm)
   Genes: PFLA506_RS22955 or (PFLA506_RS19230 and PFLA506_RS19235 and PFLA506_RS19230)

10. Purine-Nucleoside Phosphorylase (Guanosine) (PUNP3), EC 2.4.2.1, 2.4.2.15
   Guanosine + phosphate <=> Guanine + alpha-D-Ribose 1-phosphate  (cytoplasm)
   Genes: PFLA506_RS25345

11. adenosine hydrolase (ADNUC), EC 3.2.2.8
   Adenosine + H2O => Adenine + D-ribose  (cytoplasm)
   Genes: PFLA506_RS17130

12. Allantoate amidinohydrolase (ALLTAH), EC 3.5.3.4
   allantoate + H2O <=> (-)-Ureidoglycolate + Urea  (cytoplasm)
   Genes: PFLA506_RS18135

13. 5-Nucleotidase (IMP) (NTD11), EC 3.1.3.5, 3.1.3.99
   H2O + IMP => Inosine + phosphate  (cytoplasm)
   Genes: PFLA506_RS08680

Genes: PFLA506_RS26380, PFLA506_RS26375, PFLA506_RS03210, PFLA506_RS17130, PFLA506_RS18135, PFLA506_RS19245, PFLA506_RS03220, PFLA506_RS08680, PFLA506_RS25345, PFLA506_RS04425, PFLA506_RS25930, PFLA506_RS22955, PFLA506_RS19230, PFLA506_RS19235